One subsystem of Clostridium_tyrobutyricum_UC7086_SEED_model (marcelo-nd/bacarena_DF), a genome-scale metabolic model of Clostridium tyrobutyricum UC7086: 28 reactions and 32 genes.
The model file names no subsystems; reactions are grouped by the subsystem or pathway that their identifiers have in BiGG, VMH, KEGG or MetaCyc, so a group may be only a fragment of its pathway.

1. Creatinine iminohydrolase, EC 3.5.4.1, 3.5.4.21
   H2O + H+ + Creatinine ⇌ NH3 + N-Methylhydantoin  (cytosol_0)
   Genes: fig|1212547.3.peg.2084

2. N-Methylimidazolidine-2,4-dione amidohydrolase (ATP-hydrolysing), EC 3.5.2.14
   2 H2O + ATP + N-Methylhydantoin ⇌ ADP + Phosphate + 2 H+ + N-Carbamoylsarcosine  (cytosol_0)
   Genes: fig|1212547.3.peg.993

3. 1-Pyrroline-4-hydroxy-2-carboxylate aminohydrolase (decyclizing), EC 3.5.4.22
   NH3 + 2,5-Dioxopentanoate → H2O + H+ + 1-Pyrroline-4-hydroxy-2-carboxylate  (cytosol_0)
   Genes: fig|1212547.3.peg.2082

4. gamma-glutamyl-gamma aminobutyric acid dehydrogenase, EC 1.2.1.-
   H2O + NADP + gamma-glutamyl-gamma-butyraldehyde → NADPH + 2 H+ + gamma-Glutamyl-GABA  (cytosol_0)
   Genes: fig|1212547.3.peg.785

5. N2-Acetyl-L-ornithine:2-oxoglutarate aminotransferase, EC 2.6.1.11
   2-Oxoglutarate + N-Acetylornithine ⇌ L-Glutamate + 2-Acetamido-5-oxopentanoate  (cytosol_0)
   Genes: fig|1212547.3.peg.566 or fig|1212547.3.peg.2328 or fig|1212547.3.peg.1276

6. ATP:L-glutamate 5-phosphotransferase, EC 2.7.2.11
   ATP + L-Glutamate ⇌ ADP + L-Glutamyl 5-phosphate  (cytosol_0)
   Genes: fig|1212547.3.peg.2173 or fig|1212547.3.peg.2234

7. L glutamate 5 semialdehyde NADP 5 oxidoreductase phosphorylating, EC 1.2.1.41
   NADPH + H+ + L-Glutamyl 5-phosphate → NADP + Phosphate + L-Glutamate5-semialdehyde  (cytosol_0)
   Genes: fig|1212547.3.peg.2235

8. L-glutamate 5-semialdehyde dehydratase (spontaneous)
   L-Glutamate5-semialdehyde → H2O + H+ + 1-Pyrroline-5-carboxylate  (cytosol_0)
   Genes: unknown gene

9. L-Proline:NADP+ 5-oxidoreductase, EC 1.5.1.2
   NADP + L-Proline ⇌ NADPH + 2 H+ + 1-Pyrroline-5-carboxylate  (cytosol_0)
   Genes: fig|1212547.3.peg.2233

10. L-Proline:NAD+ 5-oxidoreductase, EC 1.5.1.2
   NAD + L-Proline ⇌ NADH + 2 H+ + 1-Pyrroline-5-carboxylate  (cytosol_0)
   Genes: fig|1212547.3.peg.2233

11. Acetyl-CoA:L-glutamate N-acetyltransferase, EC 2.3.1.1
   Acetyl-CoA + L-Glutamate → CoA + H+ + N-Acetyl-L-glutamate  (cytosol_0)
   Genes: fig|1212547.3.peg.568

12. N2-Acetyl-L-ornithine:L-glutamate N-acetyltransferase, EC 2.3.1.35
   L-Glutamate + N-Acetylornithine ⇌ Ornithine + N-Acetyl-L-glutamate  (cytosol_0)
   Genes: fig|1212547.3.peg.568

13. L ornithine carboxy lyase putrescine forming, EC 4.1.1.17
   Ornithine + H+ → CO2 + Putrescine  (cytosol_0)
   Genes: fig|1212547.3.peg.1098

14. L ornithine ammonia lyase cyclizing L proline forming, EC 4.3.1.12
   Ornithine → NH3 + L-Proline  (cytosol_0)
   Genes: fig|1212547.3.peg.1582 or fig|1212547.3.peg.1891 or fig|1212547.3.peg.1580

15. proline racemase, EC 5.1.1.4
   L-Proline ⇌ D-Proline  (cytosol_0)
   Genes: fig|1212547.3.peg.1274

16. 5-Aminopentanoate:lipoate oxidoreductase (cyclizing), EC 1.21.4.1, 1.4.1.12
   5-Aminopentanoate + Lipoate ⇌ D-Proline + Dihydrolipoate  (cytosol_0)
   Genes: fig|1212547.3.peg.1273 or fig|1212547.3.peg.1271 or fig|1212547.3.peg.1271

17. N2-Acetyl-L-ornithine amidohydrolase, EC 3.5.1.14, 3.5.1.16
   H2O + N-Acetylornithine ⇌ Acetate + Ornithine  (cytosol_0)
   Genes: fig|1212547.3.peg.2715

18. L Arginine 4 aminobutanoate amidinotransferase, EC 2.1.4.1
   L-Arginine + GABA ⇌ Ornithine + 4-Guanidinobutanoate  (cytosol_0)
   Genes: fig|1212547.3.peg.2070

19. Carbamoyl-phosphate:L-ornithine carbamoyltransferase, EC 2.1.3.3
   Ornithine + Carbamoylphosphate → Phosphate + H+ + Citrulline  (cytosol_0)
   Genes: fig|1212547.3.peg.653

20. 4-Guanidinobutanoate amidinohydrolase, EC 3.5.3.7
   H2O + 4-Guanidinobutanoate ⇌ Urea + GABA  (cytosol_0)
   Genes: fig|1212547.3.peg.2707

21. Urea:carbon-dioxide ligase (ADP-forming), EC 6.3.4.6
   ATP + Urea + H2CO3 → ADP + Phosphate + H+ + Allophanate  (cytosol_0)
   Genes: fig|1212547.3.peg.2862

22. Urea-1-carboxylate amidohydrolase, EC 3.5.1.54
   H2O + 3 H+ + Allophanate → 2 CO2 + 2 NH3  (cytosol_0)
   Genes: fig|1212547.3.peg.2863 or (fig|1212547.3.peg.1794 and fig|1212547.3.peg.1795)

23. ATP:N-acetyl-L-glutamate 5-phosphotransferase, EC 2.7.2.8
   ATP + N-Acetyl-L-glutamate ⇌ ADP + n-acetylglutamyl-phosphate  (cytosol_0)
   Genes: fig|1212547.3.peg.567 or fig|1212547.3.peg.567

24. N acetyl L glutamate 5 semialdehyde NADP 5 oxidoreductase phosphrylating, EC 1.2.1.38
   NADPH + H+ + n-acetylglutamyl-phosphate → NADP + Phosphate + 2-Acetamido-5-oxopentanoate  (cytosol_0)
   Genes: fig|1212547.3.peg.569

25. L arginine carboxy lyase agmatine forming, EC 4.1.1.19
   L-Arginine + H+ → CO2 + Agmatine  (cytosol_0)
   Genes: fig|1212547.3.peg.2488

26. carbamoyl-phosphate:N2-acetyl-L-ornithine carbamoyltransferase, EC 2.1.3.9
   Carbamoylphosphate + N-Acetylornithine → Phosphate + H+ + N-Acetyl-L-citrulline  (cytosol_0)
   Genes: fig|1212547.3.peg.2407 or fig|1212547.3.peg.2069

27. 4-aminobutanal:NAD+ 1-oxidoreductase, EC 1.2.1.-, 1.2.1.19, 1.2.1.3
   H2O + NAD + 4-Aminobutanal → NADH + 2 H+ + GABA  (cytosol_0)
   Genes: fig|1212547.3.peg.785

28. rxn05126, EC 1.2.1.-
   H2O + NAD + gamma-glutamyl-gamma-butyraldehyde → NADH + 2 H+ + gamma-Glutamyl-GABA  (cytosol_0)
   Genes: fig|1212547.3.peg.785

Genes: fig|1212547.3.peg.2173, fig|1212547.3.peg.2234, fig|1212547.3.peg.568, fig|1212547.3.peg.2084, fig|1212547.3.peg.1098, fig|1212547.3.peg.2082, fig|1212547.3.peg.993, fig|1212547.3.peg.785, fig|1212547.3.peg.1582, fig|1212547.3.peg.1891, fig|1212547.3.peg.1580, fig|1212547.3.peg.566, fig|1212547.3.peg.2328, fig|1212547.3.peg.1276, fig|1212547.3.peg.2488, fig|1212547.3.peg.2707, fig|1212547.3.peg.567, fig|1212547.3.peg.2233, fig|1212547.3.peg.2407, fig|1212547.3.peg.2069, fig|1212547.3.peg.2715, fig|1212547.3.peg.2070, fig|1212547.3.peg.1273, fig|1212547.3.peg.1271, fig|1212547.3.peg.2235, fig|1212547.3.peg.569, fig|1212547.3.peg.2863, fig|1212547.3.peg.1794, fig|1212547.3.peg.1795, fig|1212547.3.peg.653, fig|1212547.3.peg.1274, fig|1212547.3.peg.2862

Subsystem: Arginine and proline metabolism